Phosphatidylcholine Biosynthesis PC(20:3(5Z,8Z,11Z)/22:2(13Z,16Z)) (SMP0087080, PW088099)

Organism: Rattus norvegicus
Category: Metabolite Pathway / Metabolic

Summary
Phosphatidylcholines (PC) are a class of phospholipids that incorporate a phosphocholine headgroup into a diacylglycerol backbone. They are the most abundant phospholipid in eukaryotic cell membranes and has both structural and signalling roles. In eukaryotes, there exist two phosphatidylcholine biosynthesis pathways: the Kennedy pathway and the methylation pathway. The Kennedy pathway begins with the direct phosphorylation of free choline into phosphocholine followed by conversion into CDP-choline and subsequently phosphatidylcholine. It is the major synthesis route in animals. The methylation pathway involves the 3 successive methylations of phosphatidylethanolamine to form phosphatidylcholine. The first reaction of the Kennedy pathway involves the cytosol-localized enzyme choline/ethanolamine kinase catalyzing the conversion of choline into phosphocholine. Second, choline-phosphate cytidylyltransferase, localized to the endoplasmic reticulum membrane, catalyzes the conversion of phosphocholine to CDP-choline. Last, choline/ethanolaminephosphotransferase catalyzes phosphatidylcholine biosynthesis from CDP-choline. It requires either magnesium or manganese ions as cofactors. A parallel Kennedy pathway forms phosphatidylethanolamine from ethanolamine - the only difference being a different enzyme, ethanolamine-phosphate cytidylyltransferase, catalyzing the second step. Phosphatidylethanolamine is also synthesized from phosphatidylserine in the mitochondrial membrane by phosphatidylserine decarboxylase. Phosphatidylethanolamine funnels into the methylation pathway in which phosphatidylethanolamine N-methyltransferase (PEMT) then catalyzes three sequential N-methylation steps to convert phosphatidylethanolamine to phosphatidylcholine. PEMT uses S-adenosyl-L-methionine as a methyl donor.

Reactions
1. PS(20:3(5Z,8Z,11Z)/22:2(13Z,16Z)) => PE(20:3(5Z,8Z,11Z)/22:2(13Z,16Z)) + Carbon dioxide; catalysed by Phosphatidylserine decarboxylase proenzyme, mitochondrial (Pisd)
2. Transport: PE(20:3(5Z,8Z,11Z)/22:2(13Z,16Z)) [Endoplasmic Reticulum Membrane] => PE(20:3(5Z,8Z,11Z)/22:2(13Z,16Z)) [Mitochondrial membrane]
3. Transport: PE(20:3(5Z,8Z,11Z)/22:2(13Z,16Z)) [Mitochondrial Inner Membrane] => PE(20:3(5Z,8Z,11Z)/22:2(13Z,16Z)) [Mitochondrial membrane]
4. PE(20:3(5Z,8Z,11Z)/22:2(13Z,16Z)) + S-Adenosylmethionine => S-Adenosylhomocysteine + PE-NMe(20:3(5Z,8Z,11Z)/22:2(13Z,16Z)); catalysed by Phosphatidylethanolamine N-methyltransferase (Pemt)
5. PE-NMe(20:3(5Z,8Z,11Z)/22:2(13Z,16Z)) + S-Adenosylmethionine => S-Adenosylhomocysteine + PE-NMe2(20:3(5Z,8Z,11Z)/22:2(13Z,16Z)); catalysed by Phosphatidylethanolamine N-methyltransferase (Pemt); EC 2.1.1.71
6. PE-NMe2(20:3(5Z,8Z,11Z)/22:2(13Z,16Z)) + S-Adenosylmethionine => S-Adenosylhomocysteine + PC(20:3(5Z,8Z,11Z)/22:2(13Z,16Z)); catalysed by Phosphatidylethanolamine N-methyltransferase (Pemt); EC 2.1.1.71
7. Transport: PC(20:3(5Z,8Z,11Z)/22:2(13Z,16Z)) [Endoplasmic Reticulum Membrane] => PC(20:3(5Z,8Z,11Z)/22:2(13Z,16Z)) [Mitochondrial membrane]
8. Ethanolamine + Adenosine triphosphate => Adenosine diphosphate + Hydrogen Ion + O-Phosphoethanolamine; catalysed by Choline/ethanolamine kinase (Chka); EC 2.7.1.82
9. Cytidine triphosphate + O-Phosphoethanolamine => CDP-Ethanolamine + Pyrophosphate; catalysed by Ethanolamine-phosphate cytidylyltransferase (Pcyt2); EC 2.7.7.14
10. CDP-Ethanolamine + DG(20:3(5Z,8Z,11Z)/22:2(13Z,16Z)/0:0) => Cytidine monophosphate + PE(20:3(5Z,8Z,11Z)/22:2(13Z,16Z)); catalysed by Cholinephosphotransferase 1 (Chpt1)
11. Choline + Adenosine triphosphate => Adenosine diphosphate + Phosphorylcholine; catalysed by Choline/ethanolamine kinase (Chka)
12. Cytidine triphosphate + Phosphorylcholine => CDP-Choline + Pyrophosphate; catalysed by Choline-phosphate cytidylyltransferase (Pcyt1a); EC 2.7.7.15
13. DG(20:3(5Z,8Z,11Z)/22:2(13Z,16Z)/0:0) + CDP-Choline => Cytidine monophosphate + Hydrogen Ion + PC(20:3(5Z,8Z,11Z)/22:2(13Z,16Z)); catalysed by Cholinephosphotransferase 1 (Chpt1)

Proteins
Phosphatidylethanolamine N-methyltransferase (Pemt, Q08388); Phosphatidylserine decarboxylase proenzyme, mitochondrial (Pisd, D3ZAW2); Choline-phosphate cytidylyltransferase A (Pcyt1a, P19836); Ethanolamine-phosphate cytidylyltransferase (Pcyt2, O88637); Choline kinase alpha (Chka, Q01134); Cholinephosphotransferase 1 (Chpt1, Q66H21)

Metabolites
Adenosine diphosphate; Adenosine triphosphate; CDP-Choline; CDP-Ethanolamine; Carbon dioxide; Choline; Cytidine monophosphate; Cytidine triphosphate; DG(20:3(5Z,8Z,11Z)/22:2(13Z,16Z)/0:0); Ethanolamine; Hydrogen Ion; O-Phosphoethanolamine; PC(20:3(5Z,8Z,11Z)/22:2(13Z,16Z)); PE(20:3(5Z,8Z,11Z)/22:2(13Z,16Z)); PE-NMe(20:3(5Z,8Z,11Z)/22:2(13Z,16Z)); PE-NMe2(20:3(5Z,8Z,11Z)/22:2(13Z,16Z)); PS(20:3(5Z,8Z,11Z)/22:2(13Z,16Z)); Phosphorylcholine; Pyrophosphate; S-Adenosylhomocysteine; S-Adenosylmethionine

References
PMID 10493918, PMID 15489334, PMID 22673903, PMID 2166941, PMID 8381041